Pathway: Microbial metabolism in diverse environments - Brucella pinnipedialis B2/94 (part 2 of 2)
KEGG pathway bpp01120
Organism: Brucella pinnipedialis B2/94 (Prokaryotes > Bacteria > Alphaproteobacteria > Brucella)
The steps and any description are KEGG's general ones. This genome's genes are matched to them by orthology.

Further reactions
* Pyruvate <=> Acetyl-CoA. Pyruvate + CoA + NAD+ <=> Acetyl-CoA + CO2 + NADH + H+ (R00209, EC 1.2.1.104). Catalysed by pyruvate dehydrogenase E1 component subunit alpha: pdhA (BPI_I1176); pyruvate dehydrogenase E1 component subunit beta: pdhB (BPI_I1175); dihydrolipoyl dehydrogenase: lpdA-1 (BPI_I1173), lpdA-2 (BPI_I1977), lpdA-3 (BPI_II508); pyruvate dehydrogenase E2 component (dihydrolipoyllysine-residue acetyltransferase): BPI_I1174, BPI_II33.
* Pyruvate + Succinate semialdehyde <=> 2,4-Dihydroxyhept-2-enedioate. Succinate semialdehyde + Pyruvate <=> 2,4-Dihydroxyhept-2-enedioate (R01647, EC 4.1.2.52). Catalysed by 4-hydroxy-2-oxoheptanedioate aldolase: BPI_I882, hpaI (BPI_II1217).
* Succinate semialdehyde <=> Succinate. Succinate semialdehyde + NAD+ + H2O <=> Succinate + NADH + H+ (R00713, EC 1.2.1.16). Catalysed by succinate-semialdehyde dehydrogenase / glutarate-semialdehyde dehydrogenase: gabD, BPI_II1133, BPI_II381.
* Succinate semialdehyde <=> Succinate. Succinate semialdehyde + NADP+ + H2O <=> Succinate + NADPH + H+ (R00714, EC 1.2.1.16, 1.2.1.79). Catalysed by succinate-semialdehyde dehydrogenase / glutarate-semialdehyde dehydrogenase: gabD, BPI_II1133, BPI_II381.
* (S)-3-Hydroxybutanoyl-CoA <=> Acetoacetyl-CoA. (S)-3-Hydroxybutanoyl-CoA + NADP+ <=> Acetoacetyl-CoA + NADPH + H+ (R01976, EC 1.1.1.157). Catalysed by 3-hydroxybutyryl-CoA dehydrogenase: hbd, BPI_II221.
* Adipyl-CoA <=> 5-Carboxy-2-pentenoyl-CoA. Adipyl-CoA + FAD <=> 5-Carboxy-2-pentenoyl-CoA + FADH2 (R06943, EC 1.3.99.-). Catalysed by acyl-CoA dehydrogenase: BPI_II1144, BPI_II218.
* L-Glutamate <=> L-Glutamine. 2 L-Glutamate + NADP+ <=> L-Glutamine + 2-Oxoglutarate + NADPH + H+ (R00114, EC 1.4.1.13). Catalysed by glutamate synthase (NADPH) large chain: gltB; glutamate synthase (NADPH) small chain: gltD.
* L-Glutamate <=> 2-Oxoglutarate. L-Glutamate + NAD+ + H2O <=> 2-Oxoglutarate + Ammonia + NADH + H+ (R00243, EC 1.4.1.2). Catalysed by glutamate dehydrogenase: BPI_I1875.
* 2-Oxoglutarate <=> Succinyl-CoA. 2-Oxoglutarate + CoA + NAD+ <=> Succinyl-CoA + CO2 + NADH + H+ (R08549, EC 1.2.1.105). Catalysed by 2-oxoglutarate dehydrogenase E1 component: sucA (BPI_I1982); dihydrolipoyl dehydrogenase: lpdA-1, lpdA-2, lpdA-3; 2-oxoglutarate dehydrogenase E2 component (dihydrolipoamide succinyltransferase): sucB (BPI_I1981).
* L-Glutamate <=> 4-Aminobutanoate. L-Glutamate <=> 4-Aminobutanoate + CO2 (R00261, EC 4.1.1.15). Catalysed by glutamate decarboxylase: gadB (BPI_II337).
* 4-Aminobutanoate <=> Succinate semialdehyde. 4-Aminobutanoate + Pyruvate <=> Succinate semialdehyde + L-Alanine (R10178, EC 2.6.1.96). Catalysed by 4-aminobutyrate---pyruvate transaminase: BPI_I192, BPI_II550.
* L-Glutamate <=> L-Glutamyl-tRNA(Glu). tRNA(Glu) + L-Glutamate + ATP <=> L-Glutamyl-tRNA(Glu) + Diphosphate + AMP (R05578, EC 6.1.1.17). Catalysed by glutamyl-tRNA synthetase: gltX-1 (BPI_I1056), gltX-2 (BPI_I1193).
* (S)-4-Amino-5-oxopentanoate <=> 5-Aminolevulinate. 5-Aminolevulinate <=> (S)-4-Amino-5-oxopentanoate (R02272, EC 5.4.3.8). Catalysed by glutamate-1-semialdehyde 2,1-aminomutase: BPI_II1164, BPI_II415.
* 5-Aminolevulinate <=> Porphobilinogen. 2 5-Aminolevulinate <=> Porphobilinogen + 2 H2O (R00036, EC 4.2.1.24). Catalysed by porphobilinogen synthase: hemB (BPI_I794).
* Porphobilinogen <=> Hydroxymethylbilane. 4 Porphobilinogen + H2O <=> Hydroxymethylbilane + 4 Ammonia (R00084, EC 2.5.1.61). Catalysed by hydroxymethylbilane synthase: hemC (BPI_I1946).
* Hydroxymethylbilane <=> Uroporphyrinogen III. Hydroxymethylbilane <=> Uroporphyrinogen III + H2O (R03165, EC 4.2.1.75). Catalysed by uroporphyrinogen-III synthase: hemD (BPI_I1945).
* Uroporphyrinogen III <=> Precorrin 2. 2 S-Adenosyl-L-methionine + Uroporphyrinogen III <=> 2 S-Adenosyl-L-homocysteine + Precorrin 2 (R03194, EC 2.1.1.107). Catalysed by uroporphyrin-III C-methyltransferase / precorrin-2 dehydrogenase / sirohydrochlorin ferrochelatase: cysG (BPI_I180); uroporphyrin-III C-methyltransferase: cobA (BPI_I1349).
* Precorrin 2 <=> Sirohydrochlorin. Precorrin 2 + NAD+ <=> Sirohydrochlorin + NADH + H+ (R03947, EC 1.3.1.76). Catalysed by uroporphyrin-III C-methyltransferase / precorrin-2 dehydrogenase / sirohydrochlorin ferrochelatase: cysG.
* Isocitrate <=> Glyoxylate. Isocitrate <=> Succinate + Glyoxylate (R00479, EC 4.1.3.1). Catalysed by isocitrate/methylisocitrate lyase: aceA (BPI_I1669).
* 3-Phospho-D-glycerate <=> 3-Phosphonooxypyruvate. 3-Phospho-D-glycerate + NAD+ <=> 3-Phosphonooxypyruvate + NADH + H+ (R01513, EC 1.1.1.95). Catalysed by D-3-phosphoglycerate dehydrogenase / 2-oxoglutarate reductase: serA-1 (BPI_I1747), serA-2 (BPI_II435).
* Glycerone phosphate <=> Methylglyoxal. Glycerone phosphate <=> Methylglyoxal + Orthophosphate (R01016, EC 4.2.3.3). Catalysed by methylglyoxal synthase: mgsA (BPI_II1104).
* D-Fructose 6-phosphate <=> D-Erythrose 4-phosphate. D-Fructose 6-phosphate + Orthophosphate <=> Acetyl phosphate + D-Erythrose 4-phosphate + H2O (R00761, EC 4.1.2.22). Catalysed by xylulose-5-phosphate/fructose-6-phosphate phosphoketolase: xfp (BPI_II365).
* D-Ribose 5-phosphate <=> 5-Phospho-alpha-D-ribose 1-diphosphate. ATP + D-Ribose 5-phosphate <=> AMP + 5-Phospho-alpha-D-ribose 1-diphosphate (R01049, EC 2.7.6.1). Catalysed by ribose-phosphate pyrophosphokinase: prsA (BPI_I1587).
* D-Lysine <=> 6-Amino-2-oxohexanoate. D-Lysine + 2-Oxo acid <=> 6-Amino-2-oxohexanoate + D-Amino acid (R02851, EC 2.6.1.21). Catalysed by D-alanine transaminase: BPI_II990.
* L-Serine <=> O-Acetyl-L-serine. L-Serine + Acetyl-CoA <=> O-Acetyl-L-serine + CoA (R00586, EC 2.3.1.30). Catalysed by serine O-acetyltransferase: cysE (BPI_I1312).
* Hydrogen sulfide + O-Acetyl-L-serine <=> Acetate + L-Cysteine. O-Acetyl-L-serine + Hydrogen sulfide <=> L-Cysteine + Acetate (R00897, EC 2.5.1.47). Catalysed by cysteine synthase: BPI_I1096, cysK (BPI_I2026).
* L-Serine <=> 5,10-Methylenetetrahydromethanopterin. L-Serine + 5,6,7,8-Tetrahydromethanopterin <=> 5,10-Methylenetetrahydromethanopterin + Glycine + H2O (R09099, EC 2.1.2.1). Catalysed by glycine hydroxymethyltransferase: glyA.
* 2-Phospho-D-glycerate <=> 3-Phospho-D-glycerate (R01518, EC 5.4.2.11). Catalysed by 2,3-bisphosphoglycerate-dependent phosphoglycerate mutase: gpm (BPI_II1108).
* alpha-D-Glucose 6-phosphate <=> beta-D-Fructose 6-phosphate (R02740, EC 5.3.1.9). Catalysed by glucose-6-phosphate isomerase: pgi.
* 3-Fumarylpyruvate <=> Fumarate + Pyruvate. 3-Fumarylpyruvate + H2O <=> Fumarate + Pyruvate (R01085, EC 3.7.1.20). Catalysed by fumarylpyruvate hydrolase: BPI_I64.
* 4-Hydroxybenzoate <=> Phenol. 4-Hydroxybenzoate <=> Phenol + CO2 (R01238, EC 4.1.1.61). Catalysed by flavin prenyltransferase: BPI_II290.
* 3,4-Dihydroxybenzoate <=> 3-Carboxy-cis,cis-muconate. 3,4-Dihydroxybenzoate + Oxygen <=> 3-Carboxy-cis,cis-muconate (R01631, EC 1.13.11.3). Catalysed by protocatechuate 3,4-dioxygenase, alpha subunit: pcaG (BPI_II701); protocatechuate 3,4-dioxygenase, beta subunit: pcaH (BPI_II700).
* 4-Hydroxybenzoate <=> 3,4-Dihydroxybenzoate. 4-Hydroxybenzoate + Oxygen + NADPH + H+ <=> 3,4-Dihydroxybenzoate + NADP+ + H2O (R01298, EC 1.14.13.2). Catalysed by p-hydroxybenzoate 3-monooxygenase: pobA (BPI_II696).
* 2,3-Dihydroxytoluene <=> 2-Hydroxy-6-keto-2,4-heptadienoate. 2,3-Dihydroxytoluene + Oxygen <=> 2-Hydroxy-6-keto-2,4-heptadienoate (R04089, EC 1.13.11.2). Catalysed by catechol 2,3-dioxygenase: BPI_I884.
* S-(Hydroxymethyl)glutathione <=> S-Formylglutathione. S-(Hydroxymethyl)glutathione + NAD+ <=> S-Formylglutathione + NADH + H+ (R06983, EC 1.1.1.284). Catalysed by S-(hydroxymethyl)glutathione dehydrogenase / alcohol dehydrogenase: BPI_I131.
* S-Formylglutathione <=> Formate. S-Formylglutathione + H2O <=> Formate + Glutathione (R00527, EC 3.1.2.12). Catalysed by S-formylglutathione hydrolase: fghA (BPI_I128).
* 2-Dehydro-3-deoxy-D-gluconate <=> (4S)-4,6-Dihydroxy-2,5-dioxohexanoate. 2-Dehydro-3-deoxy-D-gluconate + NAD+ <=> (4S)-4,6-Dihydroxy-2,5-dioxohexanoate + NADH + H+ (R01542, EC 1.1.1.127). Catalysed by 2-dehydro-3-deoxy-D-gluconate 5-dehydrogenase: BPI_II1036.
* L-Aspartate 4-semialdehyde <=> (2S,4S)-4-Hydroxy-2,3,4,5-tetrahydrodipicolinate. L-Aspartate 4-semialdehyde + Pyruvate <=> (2S,4S)-4-Hydroxy-2,3,4,5-tetrahydrodipicolinate + H2O (R10147, EC 4.3.3.7). Catalysed by 4-hydroxy-tetrahydrodipicolinate synthase: dapA (BPI_I681), BPI_II388.
* 3-Hydroxypimeloyl-CoA <=> 3-Oxopimeloyl-CoA. 3-Hydroxypimeloyl-CoA + NAD+ <=> 3-Oxopimeloyl-CoA + NADH + H+ (R05305, EC 1.1.1.35). Catalysed by 3-hydroxyacyl-CoA dehydrogenase / enoyl-CoA hydratase / 3-hydroxybutyryl-CoA epimerase: fadB; 3-hydroxyacyl-CoA dehydrogenase: BPI_II557.
* Xanthine <=> Urate. Xanthine + NAD+ + H2O <=> Urate + NADH + H+ (R02103, EC 1.17.1.4). Catalysed by xanthine dehydrogenase small subunit: xdhA (BPI_I383); xanthine dehydrogenase large subunit: xdhB (BPI_I384).
* 5-Hydroxyisourate <=> 5-Hydroxy-2-oxo-4-ureido-2,5-dihydro-1H-imidazole-5-carboxylate. 5-Hydroxyisourate + H2O <=> 5-Hydroxy-2-oxo-4-ureido-2,5-dihydro-1H-imidazole-5-carboxylate (R06601, EC 3.5.2.17). Catalysed by 5-hydroxyisourate hydrolase: BPI_I536.
* (S)-Allantoin <=> Allantoate. (S)-Allantoin + H2O <=> Allantoate (R02425, EC 3.5.2.5). Catalysed by allantoinase: BPI_I381.
* Urea <=> HCO3- + Ammonia. Urea + 2 H2O <=> HCO3- + 2 Ammonia (R13420, EC 3.5.1.5). Catalysed by urease subunit alpha: ureC-2 (BPI_I1408), ureC-1 (BPI_I304); urease subunit beta: ureB-2 (BPI_I1407), ureB-1 (BPI_I303); urease subunit gamma: ureA-2 (BPI_I1406), ureA-1 (BPI_I302).
* Ammonia <=> L-Glutamine. ATP + L-Glutamate + Ammonia <=> ADP + Orthophosphate + L-Glutamine (R00253, EC 6.3.1.2). Catalysed by glutamine synthetase: glnA (BPI_I1043), BPI_II785, BPI_II821.
* (S)-Ureidoglycine <=> (S)-Ureidoglycolate. (S)-Ureidoglycine + H2O <=> (S)-Ureidoglycolate + Ammonia (R05554, EC 3.5.3.26). Catalysed by (S)-ureidoglycine aminohydrolase: BPI_I380.
* Acrylic acid <=> Acrylamide. Acrylic acid + Ammonia <=> Acrylamide + H2O (R05551, EC 3.5.1.4). Catalysed by amidase: BPI_II1159, BPI_II99.
* 3'-Phosphoadenylyl sulfate <=> Adenylyl sulfate. 3'-Phosphoadenylyl sulfate + H2O <=> Adenylyl sulfate + Orthophosphate (R00508, EC 3.1.3.7). Catalysed by 3'(2'), 5'-bisphosphate nucleotidase: cysQ (BPI_I196).
* O-Succinyl-L-homoserine + Hydrogen sulfide <=> L-Homocysteine + Succinate (R01288, EC 2.5.1.-). Catalysed by O-succinylhomoserine sulfhydrylase: metZ (BPI_I340).
* 3-Oxoadipate <=> 3-Oxoadipyl-CoA. Succinyl-CoA + 3-Oxoadipate <=> Succinate + 3-Oxoadipyl-CoA (R02990, EC 2.8.3.6). Catalysed by 3-oxoadipate CoA-transferase, alpha subunit: pcaI (BPI_II693); 3-oxoadipate CoA-transferase, beta subunit: pcaJ (BPI_II692).
* Thiosulfate <=> Sulfite. Thiosulfate + Cyanide ion <=> Sulfite + Thiocyanate (R01931, EC 2.8.1.1). Catalysed by thiosulfate/3-mercaptopyruvate sulfurtransferase: BPI_I1098.
* D-Glucose 1-phosphate <=> UDP-glucose. UTP + D-Glucose 1-phosphate <=> Diphosphate + UDP-glucose (R00289, EC 2.7.7.9). Catalysed by UTP--glucose-1-phosphate uridylyltransferase: galU (BPI_II73).
* UDP-glucose <=> UDP-glucuronate. UDP-glucose + H2O + 2 NAD+ <=> UDP-glucuronate + 2 NADH + 2 H+ (R00286, EC 1.1.1.22). Catalysed by UDPglucose 6-dehydrogenase: ugd (BPI_II530).
* O-Phospho-L-serine <=> L-Serine. O-Phospho-L-serine + H2O <=> L-Serine + Orthophosphate (R00582, EC 3.1.3.3). Catalysed by phosphoserine phosphatase: serB (BPI_I1442).
* Ethanol <=> Acetaldehyde. Ethanol + NAD+ <=> Acetaldehyde + NADH + H+ (R00754, EC 1.1.1.1). Catalysed by alcohol dehydrogenase: BPI_I888, BPI_II787; S-(hydroxymethyl)glutathione dehydrogenase / alcohol dehydrogenase: BPI_I131; alcohol dehydrogenase, propanol-preferring: BPI_I1104, BPI_I205.
* D-Fructose 1-phosphate <=> Glycerone phosphate. D-Fructose 1-phosphate <=> Glycerone phosphate + D-Glyceraldehyde (R02568, EC 4.1.2.13). Catalysed by fructose-bisphosphate aldolase, class II: fbaA.
* alpha-D-Glucose <=> beta-D-Glucose (R01602, EC 5.1.3.3). Catalysed by aldose 1-epimerase: galM (BPI_I893).
* beta-D-Glucose <=> beta-D-Glucose 6-phosphate. ATP + beta-D-Glucose <=> ADP + beta-D-Glucose 6-phosphate (R01600, EC 2.7.1.2). Catalysed by glucokinase: glk (BPI_II1105).
* alpha-D-Glucose <=> alpha-D-Glucose 6-phosphate. ATP + alpha-D-Glucose <=> ADP + alpha-D-Glucose 6-phosphate (R01786, EC 2.7.1.2). Catalysed by glucokinase: glk.
* D-Glucose 1-phosphate <=> alpha-D-Glucose 6-phosphate (R00959, EC 5.4.2.2). Catalysed by phosphoglucomutase: pgm (BPI_I59).
* Butanoyl-CoA <=> Crotonoyl-CoA. Butanoyl-CoA + FAD <=> FADH2 + Crotonoyl-CoA (R01175, EC 1.3.8.1). Catalysed by butyryl-CoA dehydrogenase: BPI_II429.
* myo-Inositol <=> 2,4,6/3,5-Pentahydroxycyclohexanone. myo-Inositol + NAD+ <=> 2,4,6/3,5-Pentahydroxycyclohexanone + NADH + H+ (R01183, EC 1.1.1.18). Catalysed by myo-inositol 2-dehydrogenase / D-chiro-inositol 1-dehydrogenase: idhA (BPI_II765).
* 2,4,6/3,5-Pentahydroxycyclohexanone <=> 3D-3,5/4-Trihydroxycyclohexane-1,2-dione. 2,4,6/3,5-Pentahydroxycyclohexanone <=> 3D-3,5/4-Trihydroxycyclohexane-1,2-dione + H2O (R02782, EC 4.2.1.44). Catalysed by inosose dehydratase: iolE (BPI_II769).
* 3D-3,5/4-Trihydroxycyclohexane-1,2-dione <=> 5-Deoxy-D-glucuronate. 3D-3,5/4-Trihydroxycyclohexane-1,2-dione + H2O <=> 5-Deoxy-D-glucuronate (R08603, EC 3.7.1.22). Catalysed by 3D-(3,5/4)-trihydroxycyclohexane-1,2-dione acylhydrolase (decyclizing): iolD (BPI_II768).
* 5-Deoxy-D-glucuronate <=> 2-Deoxy-5-keto-D-gluconic acid (R08503, EC 5.3.1.30). Catalysed by 5-deoxy-glucuronate isomerase: iolB (BPI_II770).
* D-Glucuronate <=> D-Fructuronate (R01482, EC 5.3.1.12). Catalysed by glucuronate isomerase: BPI_II868.
* Pyridoxamine <=> Pyridoxal. Pyridoxamine + H2O + Oxygen <=> Pyridoxal + Ammonia + Hydrogen peroxide (R01710, EC 1.4.3.5). Catalysed by pyridoxamine 5'-phosphate oxidase: pdxH (BPI_I447).
* Pyridoxine <=> Pyridoxal. Pyridoxine + Oxygen <=> Pyridoxal + Hydrogen peroxide (R01711, EC 1.4.3.5). Catalysed by pyridoxamine 5'-phosphate oxidase: pdxH.
* L-Homoserine <=> O-Phospho-L-homoserine. ATP + L-Homoserine <=> ADP + O-Phospho-L-homoserine (R01771, EC 2.7.1.39). Catalysed by homoserine kinase type II: thrB (BPI_I505).
* O-Phospho-L-homoserine <=> L-Threonine. O-Phospho-L-homoserine + H2O <=> L-Threonine + Orthophosphate (R01466, EC 4.2.3.1). Catalysed by threonine synthase: thrC (BPI_I513).
* L-Threonine <=> Glycine. L-Threonine <=> Glycine + Acetaldehyde (R00751, EC 4.1.2.48). Catalysed by threonine aldolase: BPI_II54.
* L-Homoserine <=> L-Aspartate 4-semialdehyde. L-Homoserine + NAD+ <=> L-Aspartate 4-semialdehyde + NADH + H+ (R01773, EC 1.1.1.3). Catalysed by homoserine dehydrogenase: hom (BPI_I1326).
* L-Homoserine <=> L-Aspartate 4-semialdehyde. L-Homoserine + NADP+ <=> L-Aspartate 4-semialdehyde + NADPH + H+ (R01775, EC 1.1.1.3). Catalysed by homoserine dehydrogenase: hom.
* L-Homoserine <=> O-Succinyl-L-homoserine. Succinyl-CoA + L-Homoserine <=> CoA + O-Succinyl-L-homoserine (R01777, EC 2.3.1.46). Catalysed by homoserine O-succinyltransferase/O-acetyltransferase: metA (BPI_II469).
* D-Mannonate <=> D-Fructuronate. D-Mannonate + NAD+ <=> D-Fructuronate + NADH + H+ (R02454, EC 1.1.1.57). Catalysed by fructuronate reductase: BPI_II867.
* N-Succinyl-LL-2,6-diaminoheptanedioate <=> LL-2,6-Diaminoheptanedioate. N-Succinyl-LL-2,6-diaminoheptanedioate + H2O <=> Succinate + LL-2,6-Diaminoheptanedioate (R02734, EC 3.5.1.18). Catalysed by succinyl-diaminopimelate desuccinylase: dapE (BPI_II1087).
* LL-2,6-Diaminoheptanedioate <=> meso-2,6-Diaminoheptanedioate (R02735, EC 5.1.1.7). Catalysed by diaminopimelate epimerase: dapF (BPI_I1991).
* meso-2,6-Diaminoheptanedioate <=> L-Lysine. meso-2,6-Diaminoheptanedioate <=> L-Lysine + CO2 (R00451, EC 4.1.1.20). Catalysed by diaminopimelate decarboxylase: lysA (BPI_I2043).
* 4-Hydroxy-3-methoxy-benzaldehyde <=> Vanillate. 4-Hydroxy-3-methoxy-benzaldehyde + NAD+ + H2O <=> Vanillate + NADH + H+ (R05699, EC 1.2.1.67). Catalysed by vanillin dehydrogenase: BPI_I401.
* L-Fuculose 1-phosphate <=> (S)-Lactaldehyde + Glycerone phosphate. L-Fuculose 1-phosphate <=> Glycerone phosphate + (S)-Lactaldehyde (R02262, EC 4.1.2.17). Catalysed by L-fuculose-phosphate aldolase: BPI_II1166.
* 2-Carboxy-2,5-dihydro-5-oxofuran-2-acetate <=> 3-Carboxy-cis,cis-muconate (R03307, EC 5.5.1.2). Catalysed by 3-carboxy-cis,cis-muconate cycloisomerase: pcaB (BPI_II702).
* 2-Carboxy-2,5-dihydro-5-oxofuran-2-acetate <=> 2-Oxo-2,3-dihydrofuran-5-acetate. 2-Carboxy-2,5-dihydro-5-oxofuran-2-acetate <=> 2-Oxo-2,3-dihydrofuran-5-acetate + CO2 (R03470, EC 4.1.1.44). Catalysed by 4-carboxymuconolactone decarboxylase: pcaC (BPI_II699).
* 3-Hydroxy-3-(4-methylpent-3-en-1-yl)glutaryl-CoA <=> 7-Methyl-3-oxo-6-octenoyl-CoA. 3-Hydroxy-3-(4-methylpent-3-en-1-yl)glutaryl-CoA <=> 7-Methyl-3-oxo-6-octenoyl-CoA + Acetate (R08090, EC 4.1.3.4). Catalysed by hydroxymethylglutaryl-CoA lyase: mvaB (BPI_I17).
* (2E)-5-Methylhexa-2,4-dienoyl-CoA <=> 3-Hydroxy-5-methylhex-4-enoyl-CoA. (2E)-5-Methylhexa-2,4-dienoyl-CoA + H2O <=> 3-Hydroxy-5-methylhex-4-enoyl-CoA (R08093, EC 4.2.1.17). Catalysed by enoyl-CoA hydratase: BPI_I2241, BPI_II220; 3-hydroxyacyl-CoA dehydrogenase / enoyl-CoA hydratase / 3-hydroxybutyryl-CoA epimerase: fadB.
* 3-Hydroxy-5-methylhex-4-enoyl-CoA <=> 5-Methyl-3-oxo-4-hexenoyl-CoA. 3-Hydroxy-5-methylhex-4-enoyl-CoA + NAD+ <=> 5-Methyl-3-oxo-4-hexenoyl-CoA + NADH + H+ (R08094, EC 1.1.1.35). Catalysed by 3-hydroxyacyl-CoA dehydrogenase / enoyl-CoA hydratase / 3-hydroxybutyryl-CoA epimerase: fadB.
* O-Phospho-L-serine <=> 3-Phosphonooxypyruvate. O-Phospho-L-serine + 2-Oxoglutarate <=> 3-Phosphonooxypyruvate + L-Glutamate (R04173, EC 2.6.1.52). Catalysed by phosphoserine aminotransferase: serC (BPI_I1748).
* 2,3,4,5-Tetrahydrodipicolinate <=> (2S,4S)-4-Hydroxy-2,3,4,5-tetrahydrodipicolinate. 2,3,4,5-Tetrahydrodipicolinate + NAD+ + H2O <=> (2S,4S)-4-Hydroxy-2,3,4,5-tetrahydrodipicolinate + NADH + H+ (R04198, EC 1.17.1.8). Catalysed by 4-hydroxy-tetrahydrodipicolinate reductase: dapB (BPI_II1107).
* 2,3,4,5-Tetrahydrodipicolinate <=> (2S,4S)-4-Hydroxy-2,3,4,5-tetrahydrodipicolinate. 2,3,4,5-Tetrahydrodipicolinate + NADP+ + H2O <=> (2S,4S)-4-Hydroxy-2,3,4,5-tetrahydrodipicolinate + NADPH + H+ (R04199, EC 1.17.1.8). Catalysed by 4-hydroxy-tetrahydrodipicolinate reductase: dapB.
* 2,3,4,5-Tetrahydrodipicolinate <=> N-Succinyl-2-L-amino-6-oxoheptanedioate. Succinyl-CoA + 2,3,4,5-Tetrahydrodipicolinate + H2O <=> CoA + N-Succinyl-2-L-amino-6-oxoheptanedioate (R04365, EC 2.3.1.117). Catalysed by 2,3,4,5-tetrahydropyridine-2,6-dicarboxylate N-succinyltransferase: dapD (BPI_II1084).
* N-Succinyl-LL-2,6-diaminoheptanedioate <=> N-Succinyl-2-L-amino-6-oxoheptanedioate. N-Succinyl-LL-2,6-diaminoheptanedioate + 2-Oxoglutarate <=> N-Succinyl-2-L-amino-6-oxoheptanedioate + L-Glutamate (R04475, EC 2.6.1.17). Catalysed by acetylornithine/N-succinyldiaminopimelate aminotransferase: argD (BPI_I336).
* 3-Sulfocatechol <=> 2-Hydroxymuconate. 3-Sulfocatechol + Oxygen + H2O <=> 2-Hydroxymuconate + Sulfite (R07795, EC 1.13.11.2). Catalysed by catechol 2,3-dioxygenase: BPI_I884.
* Chloroacetaldehyde <=> Chloroacetic acid. Chloroacetaldehyde + NAD+ + H2O <=> Chloroacetic acid + NADH + H+ (R05286, EC 1.2.1.3). Catalysed by aldehyde dehydrogenase (NAD+): BPI_II1069, BPI_II571, BPI_II729.
* Chloroacetic acid <=> Glycolate. Chloroacetic acid + H2O <=> Glycolate + Hydrochloric acid (R05287, EC 3.8.1.2). Catalysed by 2-haloacid dehalogenase: BPI_I600.
* trans-3-Chloro-2-propene-1-ol <=> trans-3-Chloroallyl aldehyde. trans-3-Chloro-2-propene-1-ol + NAD+ <=> trans-3-Chloroallyl aldehyde + NADH + H+ (R05233, EC 1.1.1.1). Catalysed by alcohol dehydrogenase: BPI_I888, BPI_II787; S-(hydroxymethyl)glutathione dehydrogenase / alcohol dehydrogenase: BPI_I131; alcohol dehydrogenase, propanol-preferring: BPI_I1104, BPI_I205.
* trans-3-Chloroallyl aldehyde <=> trans-3-Chloroacrylic acid. trans-3-Chloroallyl aldehyde + H2O <=> trans-3-Chloroacrylic acid + 2 H+ (R05237, EC 1.2.1.3). Catalysed by aldehyde dehydrogenase (NAD+): BPI_II1069, BPI_II571, BPI_II729.
* cis-3-Chloro-2-propene-1-ol <=> cis-3-Chloroallyl aldehyde. cis-3-Chloro-2-propene-1-ol + NAD+ <=> cis-3-Chloroallyl aldehyde + NADH + H+ (R05234, EC 1.1.1.1). Catalysed by alcohol dehydrogenase: BPI_I888, BPI_II787; S-(hydroxymethyl)glutathione dehydrogenase / alcohol dehydrogenase: BPI_I131; alcohol dehydrogenase, propanol-preferring: BPI_I1104, BPI_I205.
* cis-3-Chloroallyl aldehyde <=> cis-3-Chloroacrylic acid. cis-3-Chloroallyl aldehyde + H2O <=> cis-3-Chloroacrylic acid + 2 H+ (R05238, EC 1.2.1.3). Catalysed by aldehyde dehydrogenase (NAD+): BPI_II1069, BPI_II571, BPI_II729.
* 3-Vinylcatechol <=> 2-Hydroxy-6-oxoocta-2,4,7-trienoate. 3-Vinylcatechol + Oxygen <=> 2-Hydroxy-6-oxoocta-2,4,7-trienoate (R05404, EC 1.13.11.2). Catalysed by catechol 2,3-dioxygenase: BPI_I884.
* Phenylpropanoate <=> cis-3-(Carboxy-ethyl)-3,5-cyclo-hexadiene-1,2-diol. Phenylpropanoate + Oxygen + NADH + H+ <=> cis-3-(Carboxy-ethyl)-3,5-cyclo-hexadiene-1,2-diol + NAD+ (R06782, EC 1.14.12.19). Catalysed by 3-phenylpropionate/trans-cinnamate dioxygenase ferredoxin reductase component: BPI_II782.
* 4-Chlorocatechol <=> 5-Chloro-2-hydroxymuconic semialdehyde. 4-Chlorocatechol + Oxygen <=> 5-Chloro-2-hydroxymuconic semialdehyde (R05406, EC 1.13.11.2). Catalysed by catechol 2,3-dioxygenase: BPI_I884.
* Lactoyl-CoA <=> (S)-Lactate. Lactoyl-CoA + Acetate <=> (S)-Lactate + Acetyl-CoA (R05508, EC 2.8.3.1). Catalysed by propionate CoA-transferase: BPI_I2105.
* D-Mannonate <=> 2-Dehydro-3-deoxy-D-gluconate. D-Mannonate <=> 2-Dehydro-3-deoxy-D-gluconate + H2O (R05606, EC 4.2.1.8). Catalysed by mannonate dehydratase: uxuA (BPI_II870).
* 1-Hydroxymethylnaphthalene <=> 1-Naphthaldehyde. 1-Hydroxymethylnaphthalene + NAD+ <=> 1-Naphthaldehyde + NADH + H+ (R06917, EC 1.1.1.1). Catalysed by alcohol dehydrogenase: BPI_I888, BPI_II787; S-(hydroxymethyl)glutathione dehydrogenase / alcohol dehydrogenase: BPI_I131; alcohol dehydrogenase, propanol-preferring: BPI_I1104, BPI_I205.
* (2-Naphthyl)methanol <=> 2-Naphthaldehyde. (2-Naphthyl)methanol + NAD+ <=> 2-Naphthaldehyde + NADH + H+ (R06927, EC 1.1.1.1). Catalysed by alcohol dehydrogenase: BPI_I888, BPI_II787; S-(hydroxymethyl)glutathione dehydrogenase / alcohol dehydrogenase: BPI_I131; alcohol dehydrogenase, propanol-preferring: BPI_I1104, BPI_I205.
* 2-Phenylacetamide <=> Phenylacetic acid. 2-Phenylacetamide + H2O <=> Phenylacetic acid + Ammonia (R02540, EC 3.5.1.4). Catalysed by amidase: BPI_II1159, BPI_II99.
* Benzamide <=> Benzoate. Benzamide + H2O <=> Benzoate + Ammonia (R05590, EC 3.5.1.4). Catalysed by amidase: BPI_II1159, BPI_II99.
* L-Fuconate <=> 2-Dehydro-3-deoxy-L-fuconate. L-Fuconate <=> 2-Dehydro-3-deoxy-L-fuconate + H2O (R03688, EC 4.2.1.68). Catalysed by L-fuconate dehydratase: BPI_I246.
* 2-Dehydro-3-deoxy-L-fuconate <=> 2,4-Diketo-3-deoxy-L-fuconate. 2-Dehydro-3-deoxy-L-fuconate + NAD+ <=> 2,4-Diketo-3-deoxy-L-fuconate + NADH + H+ (R10690, EC 1.1.1.434). Catalysed by 2-dehydro-3-deoxy-L-fuconate 4-dehydrogenase: BPI_I244.
* 1D-chiro-Inositol <=> 1-Keto-D-chiro-inositol. 1D-chiro-Inositol + NAD+ <=> 1-Keto-D-chiro-inositol + NADH + H+ (R09951, EC 1.1.1.369). Catalysed by myo-inositol 2-dehydrogenase / D-chiro-inositol 1-dehydrogenase: idhA.

Other genes on the map
* fucU (BPI_I1389): fucose operon FucU protein [K02431; EC 5.1.3.29]
* BPI_I1067: ferredoxin, 2Fe-2S [K04755]

Modules complete in this genome
* Pentose phosphate pathway (Pentose phosphate cycle) (M00004)
* Pentose phosphate pathway, oxidative phase, glucose-6P => ribulose-5P (M00006)
* Pentose phosphate pathway, non-oxidative phase, fructose-6P => ribose-5P (M00007)
* Entner-Doudoroff pathway, glucose-6P => glyceraldehyde-3P + pyruvate (M00008)
* Denitrification, nitrate => nitrogen (M00529)
* CAM (Crassulacean acid metabolism), light (M00169)

Related pathways
* Glycolysis / Gluconeogenesis; Citrate cycle (TCA cycle); Pentose phosphate pathway; Fructose and mannose metabolism; Ascorbate and aldarate metabolism; Purine metabolism; Glycine, serine and threonine metabolism; Lysine biosynthesis; Lysine degradation; Tyrosine metabolism; Phenylalanine metabolism; Chlorocyclohexane and chlorobenzene degradation; Benzoate degradation; Phosphonate and phosphinate metabolism; Inositol phosphate metabolism; Pyruvate metabolism; Xylene degradation; Chloroalkane and chloroalkene degradation; Naphthalene degradation; Aminobenzoate degradation; Glyoxylate and dicarboxylate metabolism; Styrene degradation; Methane metabolism; Vitamin B6 metabolism; Nicotinate and nicotinamide metabolism; Pinene, camphor and geraniol degradation; Nitrogen metabolism; Sulfur metabolism; Caprolactam degradation
